One subsystem of AGORA2 Pseudomonas putida SJTE 1, a genome-scale metabolic model of Pseudomonas putida SJTE 1, version 2.01: 8 reactions and 20 genes.
Reactions are grouped by the subsystem they have in other AGORA2 strains.

1. Arogenate dehydrogenase (NAD+), EC 1.3.1.43
   L-Arogenate + Nicotinamide adenine dinucleotide ⇌ Carbon dioxide + Nicotinamide adenine dinucleotide - reduced + L-tyrosine  (cytoplasm)
   Genes: 1193499.3.1365_23.peg
   MetaNetX MNXR7251

2. Tyrosine Transaminase, EC 2.6.1.1, 2.6.1.5, 2.6.1.57, 2.6.1.9
   2-Oxoglutarate + L-tyrosine ⇌ 3-(4-hydroxyphenyl)pyruvate + L-glutamate  (cytoplasm)
   Genes: 1193499.3.1106_16.peg or 1193499.3.1165_21.peg or 1193499.3.183_21.peg or 1193499.3.2654_21.peg or 1193499.3.2721_21.peg or 1193499.3.2958_21.peg or 1193499.3.3445_20.peg or 1193499.3.3587_21.peg or 1193499.3.4084_21.peg or 1193499.3.419_21.peg or 1193499.3.4427_21.peg or 1193499.3.4458_21.peg or 1193499.3.4565_21.peg or 1193499.3.4600_16.peg or 1193499.3.4649_21.peg
   KEGG R00734; MetaNetX MNXR105000

3. 4-Hydroxyphenylpyruvate:Oxygen Oxidoreductase, EC 1.13.11.27
   3-(4-hydroxyphenyl)pyruvate + O2 → Carbon dioxide + homogentisate  (cytoplasm)
   Genes: A210_RS16045 or A210_RS14710
   Rhea 16192; KEGG R02521; MetaNetX MNXR94843

4. indolepyruvate ferredoxin oxidoreductase (hydroxyphenylpyvurate), EC 1.2.7.8
   3-(4-hydroxyphenyl)pyruvate + Coenzyme A + Oxidized ferredoxin + proton ⇌ Carbon dioxide + Reduced ferredoxin + 4-Hydroxyphenylacetyl-CoA  (cytoplasm)

5. phenylacetate-CoA ligase (hydroxyphenylacetate), EC 6.2.1.-
   4-hydroxyphenylacetate + ATP + Coenzyme A ⇌ AMP + 4-Hydroxyphenylacetyl-CoA + Diphosphate  (cytoplasm)

6. prephenate dehydrogenase, EC 1.3.1.12
   Nicotinamide adenine dinucleotide + Prephenate → 3-(4-hydroxyphenyl)pyruvate + Carbon dioxide + Nicotinamide adenine dinucleotide - reduced  (cytoplasm)
   Genes: 1193499.3.1365_23.peg
   MetaNetX MNXR4402

7. PrephenateNADP+ oxidoreductase(decarboxylating), EC 1.3.1.13
   Nicotinamide adenine dinucleotide phosphate + Prephenate → 3-(4-hydroxyphenyl)pyruvate + Carbon dioxide + Nicotinamide adenine dinucleotide phosphate - reduced  (cytoplasm)
   Genes: A210_RS20345
   MetaNetX MNXR4403

8. Tyramine:Oxygen Oxidoreductase (Deaminating) (Flavin-Containing) (Cytosol), EC 1.4.3.21, 1.4.3.4, 1.4.9.2, 1.4.99.4
   Water + O2 + Tyramine → (4-hydroxyphenyl)acetaldehyde + Hydrogen peroxide + Ammonium  (cytoplasm)
   Genes: A210_RS09290
   KEGG R02382; MetaNetX MNXR104996

Genes: A210_RS16045, A210_RS14710, 1193499.3.1365_23.peg, A210_RS20345, A210_RS09290, 1193499.3.1106_16.peg, 1193499.3.1165_21.peg, 1193499.3.183_21.peg, 1193499.3.2654_21.peg, 1193499.3.2721_21.peg, 1193499.3.2958_21.peg, 1193499.3.3445_20.peg, 1193499.3.3587_21.peg, 1193499.3.4084_21.peg, 1193499.3.419_21.peg, 1193499.3.4427_21.peg, 1193499.3.4458_21.peg, 1193499.3.4565_21.peg, 1193499.3.4600_16.peg, 1193499.3.4649_21.peg

Subsystem: Tyrosine metabolism